A KEGG organism pathway
Organism: Pseudomonas sp. SD17-1 (Prokaryotes > Bacteria > other Gammaproteobacteria > Pseudomonas)
Derived from the reference map by orthology, which does not show that the pathway is active here.
Only part of this genome's gene assignments is listed here.

Reactions:
  sn-Glycerol 3-phosphate => 1-Acyl-sn-glycerol 3-phosphate. sn-Glycerol 3-phosphate + Acyl-CoA <=> 1-Acyl-sn-glycerol 3-phosphate + CoA (R00851, EC 2.3.1.15). Catalysed by glycerol-3-phosphate O-acyltransferase: plsB (N0B28_06065).

Name of this pathway: Glycerophospholipid metabolism - Pseudomonas sp. SD17-1
KEGG pathway psdd00564
Class: Metabolism > Lipid metabolism
